One subsystem of AGORA 1.03 Brevibacterium casei S18, a genome-scale metabolic model of Brevibacterium casei S18: 10 reactions and 14 genes.

reaction | equation | compartment | EC | gene rule | PMID
Alanine dehydrogenase (EC 1.4.1.1) | L-alanine + H2O + NAD+ <-> H+ + NADH + Ammonium + pyruvate | cytosol | - | g.25726.CDS.820 | -
ala-L[c]:3-oxopropanoate aminotransferase | 2-methyl-3-oxopropanoate + L-alanine <-> (S)-3-aminoisobutyric acid + pyruvate | cytosol | - | g.25726.CDS.1386 or g.25726.CDS.1021 | -
Alanine Racemase | L-alanine <-> D-alanine | cytosol | 5.1.1.1 | 1229781.4.peg.776 | -
D-alanine--D-alanine ligase (EC 6.3.2.4) | 2 D-alanine + ATP -> ADP + D-Alanyl-D-alanine + H+ + phosphate | cytosol | - | unknown gene | -
N-Acetyl-L-Aspartate Amidohydrolase | N-acetyl-L-aspartate(2-) + H2O -> acetate + L-aspartate(1-) | cytosol | 3.5.1.14, 3.5.1.15 | g.25726.CDS.3076 | -
Argininosuccinate Synthase | L-aspartate(1-) + ATP + L-citrulline -> AMP + N(omega)-(L-Arginino)succinate + H+ + Diphosphate | cytosol | 6.3.4.5 | 1229781.4.peg.3144 | -
Argininosuccinate Lyase | N(omega)-(L-Arginino)succinate <-> L-argininium(1+) + Fumarate | cytosol | 4.3.2.1 | 1229781.4.peg.3197 | -
L-aspartase | L-aspartate(1-) -> Fumarate + Ammonium | cytosol | 4.3.1.1 | 1229781.4.peg.3011 | -
Aspartate Transaminase | 2-Oxoglutarate + L-aspartate(1-) <-> L-glutamate(1-) + Oxaloacetate | cytosol | 2.6.1.1 | 1229781.4.peg.1125 or 1229781.4.peg.1611 or 1229781.4.peg.1618 or 1229781.4.peg.2062 or 1229781.4.peg.520 | -
L-Asparagine Amidohydrolase / Cyanoamino Acid Metabolism / Nitrogen Metabolism Ec:3.5.1.1 Ec:3.5.1.38 | L-asparagine + H2O -> L-aspartate(1-) + Ammonium | cytosol | - | 1229781.4.peg.2174 | -

Genes: g.25726.CDS.820, 1229781.4.peg.776, 1229781.4.peg.3197, 1229781.4.peg.3144, 1229781.4.peg.3011, 1229781.4.peg.1125, 1229781.4.peg.1611, 1229781.4.peg.1618, 1229781.4.peg.2062, 1229781.4.peg.520, g.25726.CDS.1386, g.25726.CDS.1021, g.25726.CDS.3076, 1229781.4.peg.2174

Subsystem: Alanine and aspartate metabolism